One subsystem of filtered-Reactions.tbl (DriesClose/Validation-PaRMMoSaHN), a genome-scale metabolic model of an organism or community that the file does not name: 4 reactions and 3 genes.

reaction | equation | compartment | EC | gene rule | PMID
1,4-alpha-D-Glucan:orthophosphate alpha-D-glucosyltransferase | Phosphate + Starch -> Glucose-1-phosphate + Amylose | cytosol | 2.4.1.1 | KDHFCO_09675 | -
glycogen phosphorylase | Phosphate + branching glycogen <-> Glucose-1-phosphate + glycogen(n-1)branch | cytosol | 2.4.1.1 | KDHFCO_09675 | -
Cyclomaltodextrin dextrin-hydrolase (decyclizing) | H2O + Cyclomaltodextrin <-> Maltodextrin | cytosol | 3.2.1.54, 3.2.1.12, 3.2.1.13 | KDHFCO_03910 or KDHFCO_09670 | -
R06185 | Phosphate + Dextrin -> Glucose-1-phosphate + Amylose | cytosol | 2.4.1.1 | KDHFCO_09675 | -

Subsystem: starch degradation III